Fructose and mannose metabolism in Leifsonia xyli subsp. xyli str. CTCB07
Subsystem of Leifsonia xyli subsp. xyli str. CTCB07 (ModelSEED/ProjectNotebooks), a genome-scale metabolic model of Leifsonia xyli subsp. xyli str. CTCB07. It holds 4 reactions and 5 genes.
The model file names no subsystems; reactions are grouped by the subsystem or pathway that their identifiers have in BiGG, VMH, KEGG or MetaCyc, so a group may be only a fragment of its pathway.

- D-fructose-1-phosphate <=> Glycerone-phosphate + D-Glyceraldehyde in the cytosol. D-Fructose 1-phosphate D-glyceraldehyde-3-phosphate-lyase (EC 4.1.2.13), encoded by peg_1064.
- D-fructose-1-phosphate + ATP <=> D-fructose-1,6-bisphosphate + ADP in the cytosol. ATP:D-fructose-1-phosphate 6-phosphotransferase (EC 2.7.1.56), encoded by peg_78.
- D-mannose-6-phosphate <=> D-Mannose1-phosphate in the cytosol. D-Mannose 6-phosphate 1,6-phosphomutase (EC 5.4.2.8), encoded by peg_1530 or peg_1485.
- GDP + D-Mannose1-phosphate <=> Phosphate + GDP-mannose + H+ in the cytosol. GDP:D-mannose-1-phosphate guanylyltransferase (EC 2.7.7.22), encoded by peg_1474.

Genes: peg_1064, peg_78, peg_1474, peg_1530, peg_1485